1230734.0 (lanl/friendlyNets): Biotin metabolism
Organism: Clostridiales bacterium S5-A14a
4 reactions and 1 gene.
The model file names no subsystems; reactions are grouped by the subsystem or pathway that their identifiers have in BiGG, VMH, KEGG or MetaCyc, so a group may be only a fragment of its pathway.

1. Biotin:CoA ligase (AMP-forming) (rxn00792_c0), EC 6.2.1.11, 6.3.4.10, 6.3.4.11
   BIOT + ATP -> PPi + Biotinyl-5-AMP  (cytosol)
   Genes: KGF09745.1

2. Biotinyl-5'-AMP:apo-[carboxylase] ligase (AMP-forming) (rxn06864_c0), EC 6.3.4.10, 6.3.4.11, 6.3.4.15
   Biotinyl-5-AMP + Apo-[carboxylase] <-> AMP + H+ + Holo-[carboxylase]  (cytosol)
   Genes: KGF09745.1

3. S-Adenosyl-L-methionine:8-amino-7-oxononanoate aminotransferase (rxn02312_c0), EC 2.6.1.62
   8-Amino-7-oxononanoate + S-Adenosyl-L-methionine -> 7-8-Diaminononanoate + S-Adenosyl-4-methylthio-2-oxobutanoate  (cytosol)

4. 7,8-Diaminononanoate:carbon-dioxide cyclo-ligase (rxn02277_c0), EC 6.3.3.3
   ATP + CO2 + 7-8-Diaminononanoate -> ADP + Phosphate + 3 H+ + Dethiobiotin  (cytosol)